Pyruvate metabolism in an organism or community that the file does not name
Subsystem of bin31.mdl (vicru93/Community-scale-metabolic-modelling-in-AD), a genome-scale metabolic model of an organism or community that the file does not name. It holds 4 reactions and 9 genes.
The model file names no subsystems; reactions are grouped by the subsystem or pathway that their identifiers have in BiGG, VMH, KEGG or MetaCyc, so a group may be only a fragment of its pathway.

- Oxaloacetate + H+ -> CO2 + Pyruvate in the cytosol. oxaloacetate carboxy-lyase (pyruvate-forming) (EC 1.1.1.38, 1.1.1.40, 4.1.1.3, 4.1.1.112), encoded by bin31_SPAdes_re-assembly_contigs.fa_assembly.RAST.CDS.1842_mRNA and bin31_SPAdes_re-assembly_contigs.fa_assembly.RAST.CDS.1842 and bin31_SPAdes_re-assembly_contigs.fa_assembly.RAST.CDS.866.
- NAD + D-Lactate <-> NADH + Pyruvate + H+ in the cytosol. (R)-Lactate:NAD+ oxidoreductase (EC 1.1.1.28), encoded by bin31_SPAdes_re-assembly_contigs.fa_assembly.RAST.CDS.120 and bin31_SPAdes_re-assembly_contigs.fa_assembly.RAST.CDS.120_mRNA.
- ATP + Phosphate + Pyruvate -> PPi + AMP + Phosphoenolpyruvate + 2 H+ in the cytosol. ATP:pyruvate,phosphate phosphotransferase (EC 2.7.9.1), encoded by bin31_SPAdes_re-assembly_contigs.fa_assembly.RAST.CDS.1805 and bin31_SPAdes_re-assembly_contigs.fa_assembly.RAST.CDS.1805_mRNA.
- CoA + Pyruvate -> Acetyl-CoA + Formate in the cytosol. Acetyl-CoA:formate C-acetyltransferase (EC 2.3.1.54), encoded by bin31_SPAdes_re-assembly_contigs.fa_assembly.RAST.CDS.1447 and bin31_SPAdes_re-assembly_contigs.fa_assembly.RAST.CDS.1447_mRNA.

Genes: bin31_SPAdes_re-assembly_contigs.fa_assembly.RAST.CDS.1842_mRNA, bin31_SPAdes_re-assembly_contigs.fa_assembly.RAST.CDS.1842, bin31_SPAdes_re-assembly_contigs.fa_assembly.RAST.CDS.866, bin31_SPAdes_re-assembly_contigs.fa_assembly.RAST.CDS.120, bin31_SPAdes_re-assembly_contigs.fa_assembly.RAST.CDS.120_mRNA, bin31_SPAdes_re-assembly_contigs.fa_assembly.RAST.CDS.1805, bin31_SPAdes_re-assembly_contigs.fa_assembly.RAST.CDS.1805_mRNA, bin31_SPAdes_re-assembly_contigs.fa_assembly.RAST.CDS.1447, bin31_SPAdes_re-assembly_contigs.fa_assembly.RAST.CDS.1447_mRNA